One subsystem of Lactobacillus rhamnosus strain ASCC 3016 (Tjmoutinho/Lactobacillus), a genome-scale metabolic model of Lacticaseibacillus rhamnosus: 52 reactions and 39 genes.
The model file names no subsystems; reactions are grouped by the subsystem or pathway that their identifiers have in BiGG, VMH, KEGG or MetaCyc, so a group may be only a fragment of its pathway.

1. ATP phosphohydrolase (protein-secreting), EC 3.6.1.15, 3.6.1.3, 3.6.1.5
   H2O + ATP -> ADP + Phosphate + H+  (cytosol)
   Genes: 47715_._209_._peg_._1180 or 47715_._209_._peg_._1281

2. guanosine-3',5'-bis(diphosphate) 3'-diphosphohydrolase, EC 3.1.7.2
   H2O + Guanosine 3',5'-bis(diphosphate) -> PPi + GDP  (cytosol)
   Genes: 47715_._209_._peg_._741

3. ATP:AMP phosphotransferase, EC 2.7.4.3
   ATP + AMP + H+ <-> 2 ADP  (cytosol)
   Genes: 47715_._209_._peg_._3220

4. 2'-Deoxyguanosine 5'-triphosphate:oxydized-thioredoxin 2'-oxidoreductase, EC 1.17.4.2
   GTP + trdrd -> H2O + dGTP + trdox  (cytosol)
   Genes: 47715_._209_._peg_._1742

5. ATP:dGDP phosphotransferase, EC 2.7.4.6
   ATP + dGDP <-> ADP + dGTP  (cytosol)
   Genes: 47715_._209_._peg_._569

6. ATP:deoxyguanosine 5'-phosphotransferase, EC 2.7.1.113
   ATP + Deoxyguanosine <-> ADP + H+ + dGMP  (cytosol)
   Genes: (47715_._209_._peg_._1095 and 47715_._209_._peg_._1095) or 47715_._209_._peg_._1095

7. ATP:(d)GMP phosphotransferase, EC 2.7.4.12, 2.7.4.8
   ATP + H+ + dGMP <-> ADP + dGDP  (cytosol)
   Genes: 47715_._209_._peg_._2762 or 47715_._209_._peg_._2762

8. 5-phosphoribosylamine:diphosphate phospho-alpha-D-ribosyltransferase (glutamate-amidating), EC 2.4.2.14
   H2O + L-Glutamine + PRPP -> PPi + L-Glutamate + H+ + 5-Phosphoribosylamine  (cytosol)
   Genes: 47715_._209_._peg_._2895 or 47715_._209_._peg_._1692

9. 5-Phospho-D-ribosylamine:glycine ligase (ADP-forming), EC 6.3.4.13
   ATP + Glycine + 5-Phosphoribosylamine -> ADP + Phosphate + H+ + GAR  (cytosol)
   Genes: 47715_._209_._peg_._2891

10. 10-Formyltetrahydrofolate:5'-phosphoribosylglycinamide formyltransferase, EC 2.1.2.2
   10-Formyltetrahydrofolate + GAR <-> H+ + Tetrahydrofolate + N-Formyl-GAR  (cytosol)
   Genes: 47715_._209_._peg_._2893 or 47715_._209_._peg_._2893

11. 10-Formyltetrahydrofolate:5'-phosphoribosyl-5-amino-4-imidazolecarboxamide formyltransferase, EC 2.1.2.3
   10-Formyltetrahydrofolate + AICAR <-> Tetrahydrofolate + FAICAR  (cytosol)
   Genes: 47715_._209_._peg_._2892 and 47715_._209_._peg_._2892

12. IMP 1,2-hydrolase (decyclizing), EC 2.1.2.3, 3.5.4.10
   H2O + IMP <-> FAICAR  (cytosol)
   Genes: 47715_._209_._peg_._2892 and 47715_._209_._peg_._2892

13. 5'-Phosphoribosylformylglycinamide:L-glutamine amido-ligase (ADP-forming), EC 6.3.5.3
   H2O + ATP + L-Glutamine + N-Formyl-GAR -> ADP + Phosphate + L-Glutamate + H+ + 5'-Phosphoribosylformylglycinamidine  (cytosol)
   Genes: 47715_._209_._peg_._2896 and 47715_._209_._peg_._2897 and 47715_._209_._peg_._2898

14. 2-(Formamido)-N1-(5-phosphoribosyl)acetamidine cyclo-ligase (ADP-forming), EC 6.3.3.1
   ATP + 5'-Phosphoribosylformylglycinamidine <-> ADP + Phosphate + H+ + AIR  (cytosol)
   Genes: 47715_._209_._peg_._2894 or 47715_._209_._peg_._2894

15. ATP:GDP phosphotransferase, EC 2.7.4.6
   ATP + GDP <-> ADP + GTP  (cytosol)
   Genes: 47715_._209_._peg_._569

16. guanosine:phosphate alpha-D-ribosyltransferase, EC 2.4.2.1, 2.4.2.15
   Phosphate + Guanosine <-> Guanine + Ribose 1-phosphate  (cytosol)
   Genes: 47715_._209_._peg_._166

17. GMP:diphosphate 5-phospho-alpha-D-ribosyltransferase, EC 2.4.2.22, 2.4.2.7, 2.4.2.8
   PRPP + Guanine -> PPi + H+ + GMP  (cytosol)
   Genes: 47715_._209_._peg_._680

18. inosine-5'-phosphate:NADP+ oxidoreductase (aminating), EC 1.6.6.8, 1.7.1.7
   NADPH + 2 H+ + GMP -> NADP + NH3 + IMP  (cytosol)
   Genes: 47715_._209_._peg_._2187

19. IMP:L-aspartate ligase (GDP-forming), EC 6.3.4.4
   GTP + L-Aspartate + IMP -> Phosphate + GDP + 2 H+ + Adenylosuccinate  (cytosol)
   Genes: 47715_._209_._peg_._1733

20. N6-(1,2-dicarboxyethyl)AMP AMP-lyase (fumarate-forming), EC 4.3.2.2
   Adenylosuccinate <-> AMP + Fumarate  (cytosol)
   Genes: 47715_._209_._peg_._2422 or 47715_._209_._peg_._2422

21. 1-(5'-Phosphoribosyl)-5-amino-4-(N-succinocarboxamide)-imidazole AMP-lyase, EC 4.3.2.2
   SAICAR <-> H+ + Fumarate + AICAR  (cytosol)
   Genes: 47715_._209_._peg_._2422 or 47715_._209_._peg_._2422

22. IMP:NAD+ oxidoreductase, EC 1.1.1.205
   H2O + NAD + IMP <-> NADH + H+ + XMP  (cytosol)
   Genes: 47715_._209_._peg_._963

23. ATP:GMP phosphotransferase, EC 2.7.4.8
   ATP + H+ + GMP <-> ADP + GDP  (cytosol)
   Genes: 47715_._209_._peg_._2762 or 47715_._209_._peg_._2762

24. Deoxyguanosine:orthophosphate ribosyltransferase, EC 2.4.2.1, 2.4.2.4
   Phosphate + Deoxyguanosine <-> Guanine + deoxyribose-1-phosphate  (cytosol)
   Genes: 47715_._209_._peg_._166

25. Guanine aminohydrolase, EC 3.5.4.3
   H2O + H+ + Guanine -> NH3 + XAN  (cytosol)
   Genes: 47715_._209_._peg_._1014 or 47715_._209_._peg_._2667

26. XMP:pyrophosphate phosphoribosyltransferase, EC 2.4.2.22, 2.4.2.8
   PRPP + XAN -> PPi + H+ + XMP  (cytosol)
   Genes: 47715_._209_._peg_._680 or 47715_._209_._peg_._2418

27. Xanthosine:orthophosphate ribosyltransferase, EC 2.4.2.-, 2.4.2.1
   Phosphate + Xanthosine <-> XAN + Ribose 1-phosphate  (cytosol)
   Genes: 47715_._209_._peg_._166

28. inosine:phosphate alpha-D-ribosyltransferase, EC 2.4.2.1, 2.4.2.15
   Phosphate + Inosine <-> HYXN + Ribose 1-phosphate  (cytosol)
   Genes: 47715_._209_._peg_._166

29. IMP:diphosphate phospho-D-ribosyltransferase, EC 2.4.2.8
   PRPP + HYXN -> PPi + H+ + IMP  (cytosol)
   Genes: 47715_._209_._peg_._680

30. Deoxyinosine:orthophosphate ribosyltransferase, EC 2.4.2.1, 2.4.2.4
   Phosphate + Deoxyinosine <-> HYXN + deoxyribose-1-phosphate  (cytosol)
   Genes: 47715_._209_._peg_._166

31. Deoxyadenosine:orthophosphate ribosyltransferase, EC 2.4.2.1
   Phosphate + Deoxyadenosine <-> Adenine + deoxyribose-1-phosphate  (cytosol)
   Genes: 47715_._209_._peg_._166

32. AMP:diphosphate phospho-D-ribosyltransferase, EC 2.4.2.7, 2.4.2.8
   PRPP + Adenine -> PPi + AMP + H+  (cytosol)
   Genes: 47715_._209_._peg_._778

33. Adenosine:phosphate alpha-D-ribosyltransferase, EC 2.4.2.1
   Phosphate + Adenosine <-> Adenine + Ribose 1-phosphate  (cytosol)
   Genes: 47715_._209_._peg_._166

34. urate-3-ribonucleoside:phosphate D-ribosyltransferase, EC 2.4.2.16
   Phosphate + Urate-3-ribonucleoside <-> Urate + Ribose 1-phosphate  (cytosol)
   Genes: 47715_._209_._peg_._2666

35. 1-(5-Phosphoribosyl)-5-amino-4-carboxyimidazole:L-aspartate ligase (ADP-forming), EC 6.3.2.6
   ATP + L-Aspartate + 5'-Phosphoribosyl-4-carboxy-5-aminoimidazole -> ADP + Phosphate + H+ + SAICAR  (cytosol)
   Genes: 47715_._209_._peg_._2899 or 47715_._209_._peg_._2894

36. ATP:IDP phosphotransferase, EC 2.7.4.6
   ATP + IDP <-> ADP + ITP  (cytosol)
   Genes: 47715_._209_._peg_._569

37. ADPribose ribophosphohydrolase, EC 3.6.1.-, 3.6.1.13, 3.6.1.21
   H2O + ADPribose -> AMP + 2 H+ + ribose-5-phosphate  (cytosol)
   Genes: 47715_._209_._peg_._1877 or 47715_._209_._peg_._1936

38. ATP:deoxyadenosine 5'-phosphotransferase, EC 2.7.1.76
   ATP + Deoxyadenosine <-> ADP + H+ + dAMP  (cytosol)
   Genes: 47715_._209_._peg_._1095 and 47715_._209_._peg_._1095

39. ATP:dAMP phosphotransferase, EC 2.7.4.11, 2.7.4.3
   ATP + H+ + dAMP <-> ADP + dADP  (cytosol)
   Genes: 47715_._209_._peg_._3220

40. ATP:dADP phosphotransferase, EC 2.7.4.6
   ATP + dADP <-> ADP + dATP  (cytosol)
   Genes: 47715_._209_._peg_._569

41. 2'-Deoxyadenosine 5'-diphosphate:oxidized-thioredoxin 2'-oxidoreductase, EC 1.17.4.1
   ADP + trdrd -> H2O + dADP + trdox  (cytosol)
   Genes: 47715_._209_._peg_._3088 and 47715_._209_._peg_._3089 and 47715_._209_._peg_._579

42. ATP:GTP 3'-diphosphotransferase, EC 2.7.6.5
   ATP + GTP <-> AMP + 2 H+ + Guanosine 5'-triphosphate,3'-diphosphate  (cytosol)
   Genes: 47715_._209_._peg_._741 or 47715_._209_._peg_._2177

43. ATP diphosphate-lyase (cyclizing; 3',5'-cyclic-AMP-forming), EC 4.6.1.1
   ATP -> PPi + H+ + cAMP  (cytosol)
   Genes: 47715_._209_._peg_._2176 or 47715_._209_._peg_._2176

44. 2',3'-Cyclic AMP 3'-nucleotidohydrolase, EC 3.1.4.16
   H2O + 2',3'-Cyclic AMP -> H+ + 3'-AMP  (cytosol)
   Genes: 47715_._209_._peg_._1818

45. 2',3'-Cyclic GMP 3'-nucleotidohydrolase, EC 3.1.4.16
   H2O + 2',3'-Cyclic GMP -> H+ + Gp  (cytosol)
   Genes: 47715_._209_._peg_._1818

46. ATP:adenosine 5'-phosphotransferase, EC 2.7.1.20, 2.7.1.74
   ATP + Adenosine <-> ADP + AMP + H+  (cytosol)
   Genes: 47715_._209_._peg_._2839

47. 2'-Deoxyguanosine 5'-diphosphate:oxidized-thioredoxin 2'-oxidoreductase, EC 1.17.4.1
   GDP + trdrd -> H2O + dGDP + trdox  (cytosol)
   Genes: 47715_._209_._peg_._3088 and 47715_._209_._peg_._3089 and 47715_._209_._peg_._579

48. 5-Hydroxyisourate amidohydrolase, EC 3.5.2.17
   H2O + 5-Hydroxyisourate -> H+ + 5-Hydroxy-2-oxo-4-ureido-2,5-dihydro-1H-imidazole-5-carboxylate  (cytosol)
   Genes: 47715_._209_._peg_._3071

49. rxn04457
   5-Hydroxy-2-oxo-4-ureido-2,5-dihydro-1H-imidazole-5-carboxylate -> CO2 + (R)-Allantoin  (cytosol)

50. Deoxyadenosine aminohydrolase, EC 3.5.4.4
   H2O + H+ + Deoxyadenosine -> NH3 + Deoxyinosine  (cytosol)
   Genes: 47715_._209_._peg_._2667

51. Adenosine aminohydrolase, EC 3.5.4.4
   H2O + H+ + Adenosine -> NH3 + Inosine  (cytosol)
   Genes: 47715_._209_._peg_._2667

52. 2'-Deoxyadenosine 5'-triphosphate:oxydized-thioredoxin 2'-oxidoreductase, EC 1.17.4.2
   ATP + trdrd -> H2O + dATP + trdox  (cytosol)
   Genes: 47715_._209_._peg_._1742

Subsystem: Purine metabolism